Mycoplasma_L_sp__MAG_01__testmultiplegenomes_RAST_fbamodel_SEED_model (TheMEMOLab/SalmonMicrobialGenomeAtlas_SMGA): Nicotinate and nicotinamide metabolism
Organism: an organism or community that the file does not name
7 reactions and 3 genes.
The model file names no subsystems; reactions are grouped by the subsystem or pathway that their identifiers have in BiGG, VMH, KEGG or MetaCyc, so a group may be only a fragment of its pathway.

reaction | equation | compartment | EC | gene rule | PMID
N-Ribosylnicotinamide:orthophosphate ribosyltransferase | Phosphate + N-Ribosylnicotinamide ⇌ H+ + Nicotinamide + Ribose 1-phosphate | cytosol_0 | 2.4.2.1 | Mycoplasma_L_sp._MAG_01__testmultiplegenomes.RAST.CDS.1326 | -
Nicotinate D-ribonucleoside:orthophosphate ribosyltransferase | Phosphate + Nicotinate D-ribonucleoside ⇌ H+ + Niacin + Ribose 1-phosphate | cytosol_0 | 2.4.2.1 | Mycoplasma_L_sp._MAG_01__testmultiplegenomes.RAST.CDS.1326 | -
nicotinic acid mononucleotide pyrophosphorylase | H2O + ATP + PRPP + Niacin → ADP + Phosphate + PPi + H+ + Nicotinate ribonucleotide | cytosol_0 | 2.4.2.11, 6.3.4.21 | Mycoplasma_L_sp._MAG_01__testmultiplegenomes.RAST.CDS.733 | -
ATP:nicotinamide-nucleotide adenylyltransferase | ATP + Nicotinate ribonucleotide ⇌ PPi + Deamido-NAD | cytosol_0 | 2.7.7.1, 2.7.7.18 | Mycoplasma_L_sp._MAG_01__testmultiplegenomes.RAST.CDS.956 | -
Nicotinate D ribonucleotide diphosphate phosphoribosyltransferase | PPi + Nicotinate ribonucleotide ⇌ PRPP + Niacin | cytosol_0 | 2.4.2.11 | Mycoplasma_L_sp._MAG_01__testmultiplegenomes.RAST.CDS.733 | -
ATP:nicotinamide-nucleotide adenylyltransferase | ATP + Nicotinamide ribonucleotide → NAD + PPi | cytosol_0 | 2.7.7.1, 2.7.7.18 | Mycoplasma_L_sp._MAG_01__testmultiplegenomes.RAST.CDS.956 | -
NADP plus 2 phosphohydrolase | H2O + NADP → Phosphate + NAD | cytosol_0 | 3.1.3.-, 3.1.3.2 | unknown gene | -

Genes: Mycoplasma_L_sp._MAG_01__testmultiplegenomes.RAST.CDS.956, Mycoplasma_L_sp._MAG_01__testmultiplegenomes.RAST.CDS.1326, Mycoplasma_L_sp._MAG_01__testmultiplegenomes.RAST.CDS.733